Purine synthesis in Lactobacillus plantarum subsp plantarum ATCC 14917
Subsystem of AGORA2 Lactobacillus plantarum subsp plantarum ATCC 14917, a genome-scale metabolic model of Lactobacillus plantarum subsp plantarum ATCC 14917, version 2.01. It holds 11 reactions and 13 genes.
Reactions are grouped by the subsystem they have in other AGORA2 strains.

- N6-(1,2-Dicarboxyethyl)-AMP <-> AMP + Fumarate in the cytoplasm. adenylsuccinate lyase (EC 4.3.2.2), encoded by 525338.3.peg.2602.
- (S)-2-[5-Amino-1-(5-phospho-D-ribosyl)imidazole-4-carboxamido]succinate <-> 5-Amino-1-(5-Phospho-D-ribosyl)imidazole-4-carboxamide + Fumarate in the cytoplasm. adenylosuccinate lyase (EC 4.3.2.2), encoded by 525338.3.peg.2602.
- 10-Formyltetrahydrofolate + 5-Amino-1-(5-Phospho-D-ribosyl)imidazole-4-carboxamide <-> 5-Formamido-1-(5-phospho-D-ribosyl)imidazole-4-carboxamide + 5,6,7,8-Tetrahydrofolate in the cytoplasm. Phosphoribosylaminoimidazolecarboxamide Formyltransferase (EC 2.1.2.3), encoded by 525338.3.805_12.peg.
- H2O + IMP <-> 5-Formamido-1-(5-phospho-D-ribosyl)imidazole-4-carboxamide in the cytoplasm. IMP Cyclohydrolase (EC 2.1.2.3, 3.5.4.10), encoded by 525338.3.805_12.peg.
- L-glutamine + H2O + 5-Phospho-alpha-D-ribose 1-diphosphate -> L-glutamate + Diphosphate + 5-Phospho-beta-D-ribosylamine in the cytoplasm. Glutamine Phosphoribosyldiphosphate Amidotransferase (EC 2.4.2.14), encoded by 525338.3.802.peg.
- ATP + Glycine + 5-Phospho-beta-D-ribosylamine -> ADP + N1-(5-Phospho-D-ribosyl)glycinamide + H+ + phosphate in the cytoplasm. phosphoribosylglycinamide synthetase (EC 6.3.4.13), encoded by 525338.3.806.peg.
- 10-Formyltetrahydrofolate + N1-(5-Phospho-D-ribosyl)glycinamide -> N2-Formyl-N1-(5-phospho-D-ribosyl)glycinamide + H+ + 5,6,7,8-Tetrahydrofolate in the cytoplasm. phosphoribosylglycinamide formyltransferase, irreversible (EC 2.1.2.2), encoded by 525338.3.804_3.peg.
- ATP + N2-Formyl-N1-(5-phospho-D-ribosyl)glycinamide + L-glutamine + H2O -> ADP + 2-(Formamido)-N1-(5-phospho-D-ribosyl)acetamidine + L-glutamate + H+ + phosphate in the cytoplasm. Phosphoribosylformylglycinamidine Synthase (EC 6.3.5.3), encoded by 525338.3.799_7.peg or 525338.3.800_6.peg or 525338.3.801_5.peg.
- ATP + 2-(Formamido)-N1-(5-phospho-D-ribosyl)acetamidine -> ADP + 5-amino-1-(5-phospho-D-ribosyl)imidazole + 2 H+ + phosphate in the cytoplasm. phosphoribosylaminoimidazole synthase (EC 6.3.3.1), encoded by 525338.3.803_8.peg.
- 5-amino-1-(5-phospho-D-ribosyl)imidazole + ATP + Bicarbonate -> 5-amino-1-(5-phospho-D-ribosyl)imidazole-4-carboxylate + ADP + H+ + phosphate in the cytoplasm. Phosphoribosylaminoimidazole carboxylase (EC 4.1.1.21), encoded by 525338.3.1662_9.peg or 525338.3.796_22.peg or 525338.3.797_9.peg.
- 5-amino-1-(5-phospho-D-ribosyl)imidazole-4-carboxylate + L-aspartate + ATP -> (S)-2-[5-Amino-1-(5-phospho-D-ribosyl)imidazole-4-carboxamido]succinate + ADP + H+ + phosphate in the cytoplasm. phosphoribosylaminoimidazolesuccinocarboxamide synthase (EC 6.3.2.6), encoded by 525338.3.798_10.peg.